Starch and sucrose metabolism in Bacteroides stercoris
Subsystem of Bifidobacterium stercoris ATCC 43183 (AlGepe/BioDataAnalysis), a genome-scale metabolic model of Bacteroides stercoris. It holds 27 reactions and 22 genes.

reaction | equation | compartment | EC | gene rule | PMID
1,4-beta-D-Glucan glucohydrolase | H2O + cellobiose → 2 D-glucose | cytosol | 3.2.1.21 | g.239977.CDS.413 or g.239977.CDS.510 or g.239977.CDS.1303 or g.239977.CDS.174 or g.239977.CDS.349 | -
beta-glucosidase (methyl-alpha-D-glucoside) | H2O + alpha-Methyl-D-glucoside ⇌ D-glucose + methanol | cytosol | 3.2.1.21 | g.239977.CDS.349 or g.239977.CDS.174 or g.239977.CDS.1303 or g.239977.CDS.510 or g.239977.CDS.413 | -
beta-glucosidase | H2O + beta-Methylglucoside ⇌ D-glucose + methanol | cytosol | 3.2.1.21 | g.239977.CDS.1303 or g.239977.CDS.510 or g.239977.CDS.413 or g.239977.CDS.174 or g.239977.CDS.349 | -
1,4-beta-D-Glucan glucohydrolase, reversible | H2O + cellobiose ⇌ 2 beta D-glucose | cytosol | 3.2.1.21 | g.239977.CDS.413 or g.239977.CDS.1303 or g.239977.CDS.510 or g.239977.CDS.174 or g.239977.CDS.349 or g.239977.CDS.932 | -
Maltodextrin glucosidase (dextrin) | 5 H2O + Dextrin → 6 D-glucose | cytosol | 3.2.1.20 | g.239977.CDS.359 | -
beta-fructofuranosidase | H2O + Sucrose 6-phosphate → D-Fructose + D-Glucose 6-phosphate | cytosol | 3.2.1.26 | g.239977.CDS.746 or g.239977.CDS.265 or g.239977.CDS.356 | -
glycogen phosphorylase | phosphate + Glycogen → D-Glucose 1-phosphate | cytosol | - | g.239977.CDS.1940 | -
Isomaltose 6-alpha-D-glucanohydrolase | H2O + Isomaltose, Brachiose → 2 D-glucose | cytosol | 3.2.1.10 | g.239977.CDS.359 | -
maltose trehalose isomerase | Trehalose ⇌ Maltose | cytosol | 5.4.99.16 | g.239977.CDS.94 | -
Amylomaltase (maltotriose) | Maltose + maltotriose → D-glucose + Maltotetraose | cytosol | 2.4.1.25 | g.239977.CDS.1426 or g.239977.CDS.59 | -
Amylomaltase (maltotetraose) | Maltose + Maltotetraose → D-glucose + maltopentaose | cytosol | 2.4.1.25 | g.239977.CDS.59 or g.239977.CDS.1426 | -
Amylomaltase (maltopentaose) | Maltose + maltopentaose → D-glucose + Maltohexaose | cytosol | 2.4.1.25 | g.239977.CDS.59 or g.239977.CDS.1426 | -
Amylomaltase (maltohexaose) | Maltose + Maltohexaose → D-glucose + maltoheptaose | cytosol | 2.4.1.25 | g.239977.CDS.59 or g.239977.CDS.1426 | -
Maltodextrin glucosidase (maltoheptaose) | H2O + maltoheptaose → D-glucose + Maltohexaose | cytosol | 3.2.1.1 | g.239977.CDS.359 | -
Maltodextrin glucosidase (maltohexaose) | H2O + Maltohexaose → D-glucose + maltopentaose | cytosol | 3.2.1.1 | g.239977.CDS.359 | -
Maltodextrin glucosidase (maltopentaose) | H2O + maltopentaose → D-glucose + Maltotetraose | cytosol | 3.2.1.1 | g.239977.CDS.359 | -
Maltodextrin glucosidase (maltotetraose) | H2O + Maltotetraose → maltotriose + D-glucose | cytosol | 3.2.1.1 | g.239977.CDS.359 | -
Maltodextrin glucosidase (maltotriose) | H2O + maltotriose → Maltose + D-glucose | cytosol | 3.2.1.20 | g.239977.CDS.359 | -
alpha-glucosidase | H2O + Maltose → 2 D-glucose | cytosol | 3.2.1.20 | g.239977.CDS.359 or g.239977.CDS.89 or g.239977.CDS.1340 or g.239977.CDS.112 or g.239977.CDS.465 or g.239977.CDS.883 or g.239977.CDS.141 | -
maltose O-acetyltransferase | Acetyl-CoA + Maltose ⇌ CoA + Acetyl-maltose | cytosol | 2.3.1.79 | g.239977.CDS.1248 or g.239977.CDS.65 | -
alpha-amylase, extracellular (glygn2 -> glygn4) | 8 H2O + glycogen, structure 2 (glycogenin-1,6-{7[1,4-Glc], 4[1,4-Glc]}) → 8 D-glucose + glycogen, structure 4 (glycogenin-1,6-{2[1,4-Glc], [1,4-Glc]}) | extracellular | 3.2.1.1 | - | -
oligo-1,6-glucosidase (glygn4 -> glygn5), extracellular | H2O + glycogen, structure 4 (glycogenin-1,6-{2[1,4-Glc], [1,4-Glc]}) → D-glucose + glycogen, structure 5 (glycogenin-2[1,4-Glc]) | extracellular | 3.2.1.10 | - | -
glucoamylase, extracellular (glygn5 -> malt) | H2O + glycogen, structure 5 (glycogenin-2[1,4-Glc]) → Maltose + Tyr-194 of apo-glycogenin protein (primer for glycogen synthesis) | extracellular | 3.2.1.3 | - | -
maltose-6-phosphate hydrolase | H2O + Maltose 6-phosphate → D-glucose + D-Glucose 6-phosphate | cytosol | 3.2.1.122 | - | -
alpha-amylase, extracellular (strch1 -> strch2) | 8 H2O + starch, structure 1 (1,6-{7[1,4-Glc], 4[1,4-Glc]}) → 8 D-glucose + starch, structure 2 (1,6-{2[1,4-Glc], [1,4-Glc]}) | extracellular | 3.2.1.1 | - | -
oligo-1,6-glucosidase (strch2 ->strch3), extracellular | H2O + starch, structure 2 (1,6-{2[1,4-Glc], [1,4-Glc]}) → D-glucose + Maltose | extracellular | 3.2.1.10 | - | -
trehalose-6-phosphate hydrolase | H2O + alpha,alpha-Trehalose 6-phosphate → D-glucose + D-Glucose 6-phosphate | cytosol | 3.2.1.93 | - | -